# Metabolic pathways - Rhodococcus sp. D-6 (part 2 of 9)
KEGG pathway rhox01100
Organism: Rhodococcus sp. D-6 (Prokaryotes > Bacteria > Actinomycetota > Rhodococcus)
The steps and any description are KEGG's general ones. This genome's genes are matched to them by orthology.

[Tetrahydrofolate biosynthesis, GTP => THF (module M00126, complete in this genome)]
11. Dihydropteroate <=> Dihydrofolate. ATP + Dihydropteroate + L-Glutamate <=> ADP + Orthophosphate + Dihydrofolate (R02237, EC 6.3.2.12, 6.3.2.17). Catalysed by dihydrofolate synthase / folylpolyglutamate synthase: RBB84_04975.
12. Dihydrofolate <=> Tetrahydrofolate. Tetrahydrofolate + NAD+ <=> Dihydrofolate + NADH + H+ (R00936, EC 1.5.1.3). Catalysed by dihydrofolate reductase: RBB84_00800. Alternatively: Tetrahydrofolate + NADP+ <=> Dihydrofolate + NADPH + H+ (R00939, EC 1.5.1.3). Catalysed by dihydrofolate reductase: RBB84_00800.

[Pentose phosphate pathway (Pentose phosphate cycle) (module M00004, complete in this genome)]
1. beta-D-Glucose 6-phosphate <=> D-Glucono-1,5-lactone 6-phosphate. beta-D-Glucose 6-phosphate + NADP+ <=> D-Glucono-1,5-lactone 6-phosphate + NADPH + H+ (R02736, EC 1.1.1.363, 1.1.1.49). Catalysed by glucose-6-phosphate 1-dehydrogenase: zwf (RBB84_06735). Alternatively: beta-D-Glucose 6-phosphate + NAD+ <=> D-Glucono-1,5-lactone 6-phosphate + NADH + H+ (R10907, EC 1.1.1.363). Catalysed by glucose-6-phosphate 1-dehydrogenase: zwf.
2. D-Glucono-1,5-lactone 6-phosphate <=> 6-Phospho-D-gluconate. D-Glucono-1,5-lactone 6-phosphate + H2O <=> 6-Phospho-D-gluconate (R02035, EC 3.1.1.31). Catalysed by 6-phosphogluconolactonase: pgl (RBB84_06725).
3. 6-Phospho-D-gluconate <=> D-Ribulose 5-phosphate. 6-Phospho-D-gluconate + NADP+ <=> D-Ribulose 5-phosphate + CO2 + NADPH + H+ (R01528, EC 1.1.1.44). Catalysed by 6-phosphogluconate dehydrogenase: gndA (RBB84_08480). Alternatively: 6-Phospho-D-gluconate + NAD+ <=> D-Ribulose 5-phosphate + CO2 + NADH + H+ (R10221, EC 1.1.1.343). Catalysed by 6-phosphogluconate dehydrogenase: gndA.
4. D-Ribulose 5-phosphate <=> D-Xylulose 5-phosphate (R01529, EC 5.1.3.1). Catalysed by ribulose-phosphate 3-epimerase: rpe (RBB84_06625).
5. From the product of step 3: D-Ribulose 5-phosphate <=> D-Ribose 5-phosphate. D-Ribose 5-phosphate <=> D-Ribulose 5-phosphate (R01056, EC 5.3.1.6). Catalysed by ribose 5-phosphate isomerase B: RBB84_04745.
6. D-Ribose 5-phosphate + D-Xylulose 5-phosphate <=> Sedoheptulose 7-phosphate + D-Glyceraldehyde 3-phosphate. Sedoheptulose 7-phosphate + D-Glyceraldehyde 3-phosphate <=> D-Ribose 5-phosphate + D-Xylulose 5-phosphate (R01641, EC 2.2.1.1). Catalysed by transketolase: tkt (RBB84_06745).
7. Sedoheptulose 7-phosphate + D-Glyceraldehyde 3-phosphate <=> D-Erythrose 4-phosphate + D-Fructose 6-phosphate (R08575, EC 2.2.1.2). Catalysed by transaldolase: tal (RBB84_06740).
8. D-Erythrose 4-phosphate + D-Xylulose 5-phosphate <=> D-Fructose 6-phosphate + D-Glyceraldehyde 3-phosphate. D-Fructose 6-phosphate + D-Glyceraldehyde 3-phosphate <=> D-Erythrose 4-phosphate + D-Xylulose 5-phosphate (R01067, EC 2.2.1.1). Catalysed by transketolase: tkt.
9. D-Fructose 6-phosphate <=> alpha-D-Glucose 6-phosphate. alpha-D-Glucose 6-phosphate <=> D-Fructose 6-phosphate (R13199, EC 5.3.1.9). Catalysed by glucose-6-phosphate isomerase: pgi (RBB84_00835), pgi (RBB84_16820).
10. alpha-D-Glucose 6-phosphate <=> beta-D-Glucose 6-phosphate (R02739, EC 5.3.1.9). Catalysed by glucose-6-phosphate isomerase: pgi.

[Valine/isoleucine biosynthesis, pyruvate => valine / 2-oxobutanoate => isoleucine (module M00019, complete in this genome)]
1. Pyruvate <=> (S)-2-Acetolactate. (S)-2-Acetolactate + CO2 <=> 2 Pyruvate (R00226, EC 2.2.1.6). Catalysed by acetolactate synthase I/II/III large subunit: RBB84_10635, RBB84_12490; acetolactate synthase I/III small subunit: ilvN (RBB84_10630).
2. (S)-2-Acetolactate <=> 3-Hydroxy-3-methyl-2-oxobutanoic acid (R05071, EC 1.1.1.86). Catalysed by ketol-acid reductoisomerase: ilvC (RBB84_10625).
3. 3-Hydroxy-3-methyl-2-oxobutanoic acid => (R)-2,3-Dihydroxy-3-methylbutanoate. (R)-2,3-Dihydroxy-3-methylbutanoate + NADP+ <=> 3-Hydroxy-3-methyl-2-oxobutanoic acid + NADPH + H+ (R04440, EC 1.1.1.86). Catalysed by ketol-acid reductoisomerase: ilvC.
- Alternative to steps 2-3: (S)-2-Acetolactate => (R)-2,3-Dihydroxy-3-methylbutanoate. (R)-2,3-Dihydroxy-3-methylbutanoate + NADP+ <=> (S)-2-Acetolactate + NADPH + H+ (R04439, EC 1.1.1.86). Catalysed by ketol-acid reductoisomerase: ilvC.
4. (R)-2,3-Dihydroxy-3-methylbutanoate <=> 3-Methyl-2-oxobutanoic acid. (R)-2,3-Dihydroxy-3-methylbutanoate <=> 3-Methyl-2-oxobutanoic acid + H2O (R04441, EC 4.2.1.9). Catalysed by dihydroxy-acid dehydratase: ilvD (RBB84_10645), ilvD (RBB84_17060), RBB84_19945.
5. 3-Methyl-2-oxobutanoic acid <=> L-Valine. L-Valine + 2-Oxoglutarate <=> 3-Methyl-2-oxobutanoic acid + L-Glutamate (R01214, EC 2.6.1.42). Catalysed by branched-chain amino acid aminotransferase: RBB84_09930.
6. New starting compound: 2-Oxobutanoate <=> (S)-2-Aceto-2-hydroxybutanoate. Pyruvate + 2-Oxobutanoate <=> (S)-2-Aceto-2-hydroxybutanoate + CO2 (R08648, EC 2.2.1.6). Catalysed by acetolactate synthase I/II/III large subunit: RBB84_10635, RBB84_12490; acetolactate synthase I/III small subunit: ilvN.
7. (S)-2-Aceto-2-hydroxybutanoate <=> (R)-3-Hydroxy-3-methyl-2-oxopentanoate (R05069, EC 1.1.1.86). Catalysed by ketol-acid reductoisomerase: ilvC.
8. (R)-3-Hydroxy-3-methyl-2-oxopentanoate => (R)-2,3-Dihydroxy-3-methylpentanoate. (R)-2,3-Dihydroxy-3-methylpentanoate + NADP+ <=> (R)-3-Hydroxy-3-methyl-2-oxopentanoate + NADPH + H+ (R05068, EC 1.1.1.86). Catalysed by ketol-acid reductoisomerase: ilvC.
9. (R)-2,3-Dihydroxy-3-methylpentanoate <=> (S)-3-Methyl-2-oxopentanoic acid. (R)-2,3-Dihydroxy-3-methylpentanoate <=> (S)-3-Methyl-2-oxopentanoic acid + H2O (R05070, EC 4.2.1.9). Catalysed by dihydroxy-acid dehydratase: ilvD, RBB84_19945.
10. (S)-3-Methyl-2-oxopentanoic acid <=> L-Isoleucine. L-Isoleucine + 2-Oxoglutarate <=> (S)-3-Methyl-2-oxopentanoic acid + L-Glutamate (R02199, EC 2.6.1.42). Catalysed by branched-chain amino acid aminotransferase: RBB84_09930.

[De novo purine biosynthesis, PRPP + glutamine => IMP (module M00048, complete in this genome)]
1. 5-Phospho-alpha-D-ribose 1-diphosphate + L-Glutamine <=> 5-Phosphoribosylamine. 5-Phosphoribosylamine + Diphosphate + L-Glutamate <=> L-Glutamine + 5-Phospho-alpha-D-ribose 1-diphosphate + H2O (R01072, EC 2.4.2.14). Catalysed by amidophosphoribosyltransferase: purF (RBB84_24520).
2. 5-Phosphoribosylamine <=> 5'-Phosphoribosylglycinamide. ATP + 5-Phosphoribosylamine + Glycine <=> ADP + Orthophosphate + 5'-Phosphoribosylglycinamide (R04144, EC 6.3.4.13). Catalysed by phosphoribosylamine---glycine ligase: purD (RBB84_24260).
3. 5'-Phosphoribosylglycinamide <=> 5'-Phosphoribosyl-N-formylglycinamide. 10-Formyltetrahydrofolate + 5'-Phosphoribosylglycinamide <=> Tetrahydrofolate + 5'-Phosphoribosyl-N-formylglycinamide (R04325, EC 2.1.2.2). Catalysed by phosphoribosylglycinamide formyltransferase 1: purN (RBB84_00885).
4. 5'-Phosphoribosyl-N-formylglycinamide <=> 2-(Formamido)-N1-(5'-phosphoribosyl)acetamidine. ATP + 5'-Phosphoribosyl-N-formylglycinamide + L-Glutamine + H2O <=> ADP + Orthophosphate + 2-(Formamido)-N1-(5'-phosphoribosyl)acetamidine + L-Glutamate (R04463, EC 6.3.5.3). Catalysed by phosphoribosylformylglycinamidine synthase subunit PurS: purS (RBB84_24475); phosphoribosylformylglycinamidine synthase subunit PurQ / glutaminase: purQ (RBB84_24480); phosphoribosylformylglycinamidine synthase subunit PurL: purL (RBB84_24500).
5. 2-(Formamido)-N1-(5'-phosphoribosyl)acetamidine <=> Aminoimidazole ribotide. ATP + 2-(Formamido)-N1-(5'-phosphoribosyl)acetamidine <=> ADP + Orthophosphate + Aminoimidazole ribotide (R04208, EC 6.3.3.1). Catalysed by phosphoribosylformylglycinamidine cyclo-ligase: purM (RBB84_24525).
6. Aminoimidazole ribotide <=> 5-Carboxyamino-1-(5-phospho-D-ribosyl)imidazole. ATP + Aminoimidazole ribotide + HCO3- <=> ADP + Orthophosphate + 5-Carboxyamino-1-(5-phospho-D-ribosyl)imidazole (R07404, EC 6.3.4.18). Catalysed by 5-(carboxyamino)imidazole ribonucleotide synthase: RBB84_11655.
7. 5-Carboxyamino-1-(5-phospho-D-ribosyl)imidazole <=> 1-(5-Phospho-D-ribosyl)-5-amino-4-imidazolecarboxylate (R07405, EC 5.4.99.18). Catalysed by 5-(carboxyamino)imidazole ribonucleotide mutase: purE (RBB84_11650).
8. 1-(5-Phospho-D-ribosyl)-5-amino-4-imidazolecarboxylate <=> 1-(5'-Phosphoribosyl)-5-amino-4-(N-succinocarboxamide)-imidazole. ATP + 1-(5-Phospho-D-ribosyl)-5-amino-4-imidazolecarboxylate + L-Aspartate <=> ADP + Orthophosphate + 1-(5'-Phosphoribosyl)-5-amino-4-(N-succinocarboxamide)-imidazole (R04591, EC 6.3.2.6). Catalysed by phosphoribosylaminoimidazole-succinocarboxamide synthase: RBB84_24415.
9. 1-(5'-Phosphoribosyl)-5-amino-4-(N-succinocarboxamide)-imidazole <=> 1-(5'-Phosphoribosyl)-5-amino-4-imidazolecarboxamide. 1-(5'-Phosphoribosyl)-5-amino-4-(N-succinocarboxamide)-imidazole <=> Fumarate + 1-(5'-Phosphoribosyl)-5-amino-4-imidazolecarboxamide (R04559, EC 4.3.2.2). Catalysed by adenylosuccinate lyase: purB (RBB84_24285).
10. 1-(5'-Phosphoribosyl)-5-amino-4-imidazolecarboxamide <=> 1-(5'-Phosphoribosyl)-5-formamido-4-imidazolecarboxamide. 10-Formyltetrahydrofolate + 1-(5'-Phosphoribosyl)-5-amino-4-imidazolecarboxamide <=> Tetrahydrofolate + 1-(5'-Phosphoribosyl)-5-formamido-4-imidazolecarboxamide (R04560, EC 2.1.2.3). Catalysed by phosphoribosylaminoimidazolecarboxamide formyltransferase / IMP cyclohydrolase: purH (RBB84_00890).
11. 1-(5'-Phosphoribosyl)-5-formamido-4-imidazolecarboxamide <=> IMP. IMP + H2O <=> 1-(5'-Phosphoribosyl)-5-formamido-4-imidazolecarboxamide (R01127, EC 3.5.4.10). Catalysed by phosphoribosylaminoimidazolecarboxamide formyltransferase / IMP cyclohydrolase: purH.

[Glycolysis (Embden-Meyerhof pathway), glucose => pyruvate (module M00001, complete in this genome)]
1. alpha-D-Glucose <=> alpha-D-Glucose 6-phosphate. ATP + alpha-D-Glucose <=> ADP + alpha-D-Glucose 6-phosphate (R01786, EC 2.7.1.2). Catalysed by glucokinase: RBB84_09795, RBB84_16340. Alternatively: Polyphosphate + alpha-D-Glucose <=> Polyphosphate + alpha-D-Glucose 6-phosphate (R02189, EC 2.7.1.63). Catalysed by polyphosphate glucokinase: RBB84_05970.
2. alpha-D-Glucose 6-phosphate <=> D-Fructose 6-phosphate. Reaction R13199 (pgi), as in step 9 of module M00004.
3. D-Fructose 6-phosphate <=> D-Fructose 1,6-bisphosphate. ATP + D-Fructose 6-phosphate <=> ADP + D-Fructose 1,6-bisphosphate (R00756, EC 2.7.1.11). Catalysed by 6-phosphofructokinase 2: RBB84_06615; ATP-dependent phosphofructokinase / diphosphate-dependent phosphofructokinase: RBB84_10670.
4. D-Fructose 1,6-bisphosphate <=> Glycerone phosphate + D-Glyceraldehyde 3-phosphate (R01068, EC 4.1.2.13). Catalysed by fructose-bisphosphate aldolase, class II: fbaA (RBB84_15355).
5. Glycerone phosphate <=> D-Glyceraldehyde 3-phosphate. D-Glyceraldehyde 3-phosphate <=> Glycerone phosphate (R01015, EC 5.3.1.1). Catalysed by triosephosphate isomerase (TIM): tpiA (RBB84_06685).
6. D-Glyceraldehyde 3-phosphate <=> 3-Phospho-D-glyceroyl phosphate. D-Glyceraldehyde 3-phosphate + Orthophosphate + NAD+ <=> 3-Phospho-D-glyceroyl phosphate + NADH + H+ (R01061, EC 1.2.1.12). Catalysed by glyceraldehyde 3-phosphate dehydrogenase (phosphorylating): gap (RBB84_06675), RBB84_07685.
7. 3-Phospho-D-glyceroyl phosphate <=> 3-Phospho-D-glycerate. ATP + 3-Phospho-D-glycerate <=> ADP + 3-Phospho-D-glyceroyl phosphate (R01512, EC 2.7.2.3). Catalysed by phosphoglycerate kinase: RBB84_06680.
8. 3-Phospho-D-glycerate <=> 2-Phospho-D-glycerate. 2-Phospho-D-glycerate <=> 3-Phospho-D-glycerate (R01518, EC 5.4.2.11). Catalysed by 2,3-bisphosphoglycerate-dependent phosphoglycerate mutase: RBB84_14165.
9. 2-Phospho-D-glycerate <=> Phosphoenolpyruvate. 2-Phospho-D-glycerate <=> Phosphoenolpyruvate + H2O (R00658, EC 4.2.1.11). Catalysed by enolase 1/2/3: eno (RBB84_01475).
10. Phosphoenolpyruvate <=> Pyruvate. ATP + Pyruvate <=> ADP + Phosphoenolpyruvate (R00200, EC 2.7.1.40). Catalysed by pyruvate kinase: pyk (RBB84_09215).

[Histidine biosynthesis, PRPP => histidine (module M00026, complete in this genome)]
1. 5-Phospho-alpha-D-ribose 1-diphosphate <=> 1-(5-Phospho-D-ribosyl)-ATP. 1-(5-Phospho-D-ribosyl)-ATP + Diphosphate <=> ATP + 5-Phospho-alpha-D-ribose 1-diphosphate (R01071, EC 2.4.2.17). Catalysed by ATP phosphoribosyltransferase: hisG (RBB84_08110).
2. 1-(5-Phospho-D-ribosyl)-ATP <=> Phosphoribosyl-AMP. 1-(5-Phospho-D-ribosyl)-ATP + H2O <=> Phosphoribosyl-AMP + Diphosphate (R04035, EC 3.6.1.31). Catalysed by phosphoribosyl-ATP pyrophosphohydrolase: RBB84_08105.
3. Phosphoribosyl-AMP <=> 5-(5-Phospho-D-ribosylaminoformimino)-1-(5-phosphoribosyl)-imidazole-4-carboxamide. Phosphoribosyl-AMP + H2O <=> 5-(5-Phospho-D-ribosylaminoformimino)-1-(5-phosphoribosyl)-imidazole-4-carboxamide (R04037, EC 3.5.4.19). Catalysed by phosphoribosyl-AMP cyclohydrolase: hisI (RBB84_09275).
4. 5-(5-Phospho-D-ribosylaminoformimino)-1-(5-phosphoribosyl)-imidazole-4-carboxamide <=> N-(5'-Phospho-D-1'-ribulosylformimino)-5-amino-1-(5''-phospho-D-ribosyl)-4-imidazolecarboxamide (R04640, EC 5.3.1.16). Catalysed by phosphoribosyl isomerase A: priA (RBB84_09290).
5. N-(5'-Phospho-D-1'-ribulosylformimino)-5-amino-1-(5''-phospho-D-ribosyl)-4-imidazolecarboxamide <=> D-erythro-1-(Imidazol-4-yl)glycerol 3-phosphate. N-(5'-Phospho-D-1'-ribulosylformimino)-5-amino-1-(5''-phospho-D-ribosyl)-4-imidazolecarboxamide + L-Glutamine <=> D-erythro-1-(Imidazol-4-yl)glycerol 3-phosphate + 1-(5'-Phosphoribosyl)-5-amino-4-imidazolecarboxamide + L-Glutamate (R04558, EC 4.3.2.10). Catalysed by imidazole glycerol-phosphate synthase subunit HisF: hisF (RBB84_09280); imidazole glycerol-phosphate synthase subunit HisH: hisH (RBB84_09310).
6. D-erythro-1-(Imidazol-4-yl)glycerol 3-phosphate <=> 3-(Imidazol-4-yl)-2-oxopropyl phosphate. D-erythro-1-(Imidazol-4-yl)glycerol 3-phosphate <=> 3-(Imidazol-4-yl)-2-oxopropyl phosphate + H2O (R03457, EC 4.2.1.19). Catalysed by imidazoleglycerol-phosphate dehydratase: hisB (RBB84_09325).
7. 3-(Imidazol-4-yl)-2-oxopropyl phosphate <=> L-Histidinol phosphate. L-Histidinol phosphate + 2-Oxoglutarate <=> 3-(Imidazol-4-yl)-2-oxopropyl phosphate + L-Glutamate (R03243, EC 2.6.1.9). Catalysed by histidinol-phosphate aminotransferase: RBB84_09330, hisC (RBB84_22270).
8. L-Histidinol phosphate <=> L-Histidinol. L-Histidinol phosphate + H2O <=> L-Histidinol + Orthophosphate (R03013, EC 3.1.3.15). Catalysed by histidinol-phosphatase: hisN (RBB84_11180).
9. L-Histidinol <=> L-Histidinal. L-Histidinol + NAD+ <=> L-Histidinal + NADH + H+ (R03012, EC 1.1.1.23). Catalysed by histidinol dehydrogenase: hisD (RBB84_09335).
10. L-Histidinal <=> L-Histidine. L-Histidinal + H2O + NAD+ <=> L-Histidine + NADH + H+ (R01163, EC 1.1.1.23). Catalysed by histidinol dehydrogenase: hisD.

[Lysine biosynthesis, succinyl-DAP pathway, aspartate => lysine (module M00016, complete in this genome)]
1. L-Aspartate <=> 4-Phospho-L-aspartate. ATP + L-Aspartate <=> ADP + 4-Phospho-L-aspartate (R00480, EC 2.7.2.4). Catalysed by aspartate kinase: RBB84_22965.
2. 4-Phospho-L-aspartate <=> L-Aspartate 4-semialdehyde. L-Aspartate 4-semialdehyde + Orthophosphate + NADP+ <=> 4-Phospho-L-aspartate + NADPH + H+ (R02291, EC 1.2.1.11). Catalysed by aspartate-semialdehyde dehydrogenase: RBB84_22970.
3. L-Aspartate 4-semialdehyde <=> (2S,4S)-4-Hydroxy-2,3,4,5-tetrahydrodipicolinate. L-Aspartate 4-semialdehyde + Pyruvate <=> (2S,4S)-4-Hydroxy-2,3,4,5-tetrahydrodipicolinate + H2O (R10147, EC 4.3.3.7). Catalysed by 4-hydroxy-tetrahydrodipicolinate synthase: dapA (RBB84_05625).
4. (2S,4S)-4-Hydroxy-2,3,4,5-tetrahydrodipicolinate <=> 2,3,4,5-Tetrahydrodipicolinate. 2,3,4,5-Tetrahydrodipicolinate + NAD+ + H2O <=> (2S,4S)-4-Hydroxy-2,3,4,5-tetrahydrodipicolinate + NADH + H+ (R04198, EC 1.17.1.8). Catalysed by 4-hydroxy-tetrahydrodipicolinate reductase: dapB (RBB84_05595). Alternatively: 2,3,4,5-Tetrahydrodipicolinate + NADP+ + H2O <=> (2S,4S)-4-Hydroxy-2,3,4,5-tetrahydrodipicolinate + NADPH + H+ (R04199, EC 1.17.1.8). Catalysed by 4-hydroxy-tetrahydrodipicolinate reductase: dapB.
5. 2,3,4,5-Tetrahydrodipicolinate <=> N-Succinyl-2-L-amino-6-oxoheptanedioate. Succinyl-CoA + 2,3,4,5-Tetrahydrodipicolinate + H2O <=> CoA + N-Succinyl-2-L-amino-6-oxoheptanedioate (R04365, EC 2.3.1.117). Catalysed by 2,3,4,5-tetrahydropyridine-2,6-dicarboxylate N-succinyltransferase: dapD (RBB84_02705).
6. N-Succinyl-2-L-amino-6-oxoheptanedioate <=> N-Succinyl-LL-2,6-diaminoheptanedioate. N-Succinyl-LL-2,6-diaminoheptanedioate + 2-Oxoglutarate <=> N-Succinyl-2-L-amino-6-oxoheptanedioate + L-Glutamate (R04475, EC 2.6.1.17). Catalysed by acetylornithine/N-succinyldiaminopimelate aminotransferase: RBB84_08755; N-succinyldiaminopimelate aminotransferase: RBB84_24960.
7. N-Succinyl-LL-2,6-diaminoheptanedioate <=> LL-2,6-Diaminoheptanedioate. N-Succinyl-LL-2,6-diaminoheptanedioate + H2O <=> Succinate + LL-2,6-Diaminoheptanedioate (R02734, EC 3.5.1.18). Catalysed by succinyl-diaminopimelate desuccinylase: dapE (RBB84_02710).
8. LL-2,6-Diaminoheptanedioate <=> meso-2,6-Diaminoheptanedioate (R02735, EC 5.1.1.7). Catalysed by diaminopimelate epimerase: dapF (RBB84_05770).
9. meso-2,6-Diaminoheptanedioate <=> L-Lysine. meso-2,6-Diaminoheptanedioate <=> L-Lysine + CO2 (R00451, EC 4.1.1.20). Catalysed by diaminopimelate decarboxylase: lysA (RBB84_04105).

[Methionine biosynthesis, aspartate => homoserine => methionine (module M00017, complete in this genome)]
1. L-Aspartate <=> 4-Phospho-L-aspartate. Reaction R00480 (RBB84_22965), as in step 1 of module M00016.
2. 4-Phospho-L-aspartate <=> L-Aspartate 4-semialdehyde. Reaction R02291 (RBB84_22970), as in step 2 of module M00016.
3. L-Aspartate 4-semialdehyde <=> L-Homoserine. L-Homoserine + NAD+ <=> L-Aspartate 4-semialdehyde + NADH + H+ (R01773, EC 1.1.1.3). Catalysed by homoserine dehydrogenase: RBB84_04110. Alternatively: L-Homoserine + NADP+ <=> L-Aspartate 4-semialdehyde + NADPH + H+ (R01775, EC 1.1.1.3). Catalysed by homoserine dehydrogenase: RBB84_04110.
4. L-Homoserine <=> O-Succinyl-L-homoserine. Succinyl-CoA + L-Homoserine <=> CoA + O-Succinyl-L-homoserine (R01777, EC 2.3.1.46). Catalysed by homoserine O-acetyltransferase/O-succinyltransferase: RBB84_12800, RBB84_17645.
5. O-Succinyl-L-homoserine <=> L-Cystathionine. O-Succinyl-L-homoserine + L-Cysteine <=> L-Cystathionine + Succinate (R03260, EC 2.5.1.48). Catalysed by cystathionine gamma-synthase: RBB84_01590.
6. From the product of step 3: L-Homoserine <=> O-Phospho-L-homoserine. ATP + L-Homoserine <=> ADP + O-Phospho-L-homoserine (R01771, EC 2.7.1.39). Catalysed by homoserine kinase: thrB (RBB84_04120).
7. O-Phospho-L-homoserine <=> L-Cystathionine. Reaction R13363. No gene is listed for this step.
8. L-Cystathionine <=> L-Homocysteine. L-Cystathionine + H2O <=> L-Homocysteine + Ammonia + Pyruvate (R01286, EC 4.4.1.13). Catalysed by cysteine-S-conjugate beta-lyase: RBB84_16050.
9. L-Homocysteine <=> L-Methionine. 5-Methyltetrahydrofolate + L-Homocysteine <=> Tetrahydrofolate + L-Methionine (R00946, EC 2.1.1.13). Catalysed by 5-methyltetrahydrofolate--homocysteine methyltransferase: metH (RBB84_08085). Alternatively: 5-Methyltetrahydropteroyltri-L-glutamate + L-Homocysteine <=> Tetrahydropteroyltri-L-glutamate + L-Methionine (R04405, EC 2.1.1.14). Catalysed by 5-methyltetrahydropteroyltriglutamate--homocysteine methyltransferase: metE (RBB84_14470), RBB84_15185.

[Cobalamin biosynthesis, cobyrinate a,c-diamide => cobalamin (module M00122, complete in this genome)]
1. Cob(II)yrinate a,c diamide <=> Adenosyl cobyrinate a,c diamide. 2 ATP + 2 Cob(II)yrinate a,c diamide + [Reduced NADPH---hemoprotein reductase] <=> 2 Triphosphate + 2 Adenosyl cobyrinate a,c diamide + [Oxidized NADPH---hemoprotein reductase] (R12184, EC 2.5.1.17). Catalysed by cob(I)alamin adenosyltransferase: RBB84_04210; cob(I)alamin adenosyltransferase: cobO (RBB84_15280).
2. Adenosyl cobyrinate a,c diamide <=> Adenosyl cobyrinate hexaamide. Adenosyl cobyrinate a,c diamide + 4 L-Glutamine + 4 ATP + 4 H2O <=> Adenosyl cobyrinate hexaamide + 4 L-Glutamate + 4 Orthophosphate + 4 ADP (R05225, EC 6.3.5.10). Catalysed by adenosylcobyric acid synthase: RBB84_15315.
3. Adenosyl cobyrinate hexaamide <=> Adenosyl cobinamide. ATP + Adenosyl cobyrinate hexaamide + (R)-1-Aminopropan-2-ol <=> ADP + Orthophosphate + Adenosyl cobinamide (R07302, EC 6.3.1.10). Catalysed by adenosylcobinamide-phosphate synthase: RBB84_15290.
4. Adenosyl cobinamide <=> Adenosyl cobinamide phosphate. Adenosyl cobinamide + ATP <=> Adenosyl cobinamide phosphate + ADP (R05221, EC 2.7.1.156). Catalysed by adenosylcobinamide kinase / adenosylcobinamide-phosphate guanylyltransferase: cobU (RBB84_15010). Alternatively: Adenosyl cobinamide + GTP <=> Adenosyl cobinamide phosphate + GDP (R06558, EC 2.7.1.156). Catalysed by adenosylcobinamide kinase / adenosylcobinamide-phosphate guanylyltransferase: cobU.
- Alternative to steps 3-4: Adenosyl cobyrinate hexaamide <=> Adenosyl cobinamide phosphate. Adenosyl cobyrinate hexaamide + D-1-Aminopropan-2-ol O-phosphate + ATP <=> Adenosyl cobinamide phosphate + ADP + Orthophosphate (R06529, EC 6.3.1.10). Catalysed by adenosylcobinamide-phosphate synthase: RBB84_15290.
5. Adenosyl cobinamide phosphate <=> Adenosine-GDP-cobinamide. Adenosyl cobinamide phosphate + GTP <=> Adenosine-GDP-cobinamide + Diphosphate (R05222, EC 2.7.7.62). Catalysed by adenosylcobinamide kinase / adenosylcobinamide-phosphate guanylyltransferase: cobU.
6. New starting compound: Dimethylbenzimidazole <=> N1-(5-Phospho-alpha-D-ribosyl)-5,6-dimethylbenzimidazole. Nicotinate D-ribonucleotide + Dimethylbenzimidazole <=> Nicotinate + N1-(5-Phospho-alpha-D-ribosyl)-5,6-dimethylbenzimidazole + H+ (R04148, EC 2.4.2.21). Catalysed by nicotinate-nucleotide--dimethylbenzimidazole phosphoribosyltransferase: cobT (RBB84_09920).
7. N1-(5-Phospho-alpha-D-ribosyl)-5,6-dimethylbenzimidazole <=> alpha-Ribazole. N1-(5-Phospho-alpha-D-ribosyl)-5,6-dimethylbenzimidazole + H2O <=> alpha-Ribazole + Orthophosphate (R04594, EC 3.1.3.73). Catalysed by ribonuclease H / adenosylcobalamin/alpha-ribazole phosphatase: RBB84_10060.
8. Adenosine-GDP-cobinamide + alpha-Ribazole <=> Cobamide coenzyme. Cobamide coenzyme + GMP <=> Adenosine-GDP-cobinamide + alpha-Ribazole (R05223, EC 2.7.8.26). Catalysed by adenosylcobinamide-GDP ribazoletransferase: RBB84_09925.

[Gluconeogenesis, oxaloacetate => fructose-6P (module M00003, complete in this genome)]
1. Oxaloacetate <=> Phosphoenolpyruvate. GTP + Oxaloacetate <=> GDP + Phosphoenolpyruvate + CO2 (R00431, EC 4.1.1.32). Catalysed by phosphoenolpyruvate carboxykinase (GTP): RBB84_16395. Alternatively: ITP + Oxaloacetate <=> IDP + Phosphoenolpyruvate + CO2 (R00726, EC 4.1.1.32). Catalysed by phosphoenolpyruvate carboxykinase (GTP): RBB84_16395.
2. Phosphoenolpyruvate <=> 2-Phospho-D-glycerate. Reaction R00658 (eno), as in step 9 of module M00001.
3. 2-Phospho-D-glycerate <=> 3-Phospho-D-glycerate. Reaction R01518 (RBB84_14165), as in step 8 of module M00001.
4. 3-Phospho-D-glycerate <=> 3-Phospho-D-glyceroyl phosphate. Reaction R01512 (RBB84_06680), as in step 7 of module M00001.
5. 3-Phospho-D-glyceroyl phosphate <=> D-Glyceraldehyde 3-phosphate. Reaction R01061 (gap, RBB84_07685), as in step 6 of module M00001.
6. D-Glyceraldehyde 3-phosphate <=> Glycerone phosphate. Reaction R01015 (tpiA), as in step 5 of module M00001.
7. Glycerone phosphate + D-Glyceraldehyde 3-phosphate <=> D-Fructose 1,6-bisphosphate. Reaction R01068 (fbaA), as in step 4 of module M00001.
8. D-Fructose 1,6-bisphosphate <=> D-Fructose 6-phosphate. D-Fructose 1,6-bisphosphate + H2O <=> D-Fructose 6-phosphate + Orthophosphate (R00762, EC 3.1.3.11). Catalysed by fructose-1,6-bisphosphatase II: glpX (RBB84_01690).

[C5 isoprenoid biosynthesis, non-mevalonate pathway (module M00096, complete in this genome)]
1. D-Glyceraldehyde 3-phosphate + Pyruvate <=> 1-Deoxy-D-xylulose 5-phosphate. Pyruvate + D-Glyceraldehyde 3-phosphate <=> 1-Deoxy-D-xylulose 5-phosphate + CO2 (R05636, EC 2.2.1.7). Catalysed by 1-deoxy-D-xylulose-5-phosphate synthase: dxs (RBB84_06050).
2. 1-Deoxy-D-xylulose 5-phosphate <=> 2-C-Methyl-D-erythritol 4-phosphate. 2-C-Methyl-D-erythritol 4-phosphate + NADP+ <=> 1-Deoxy-D-xylulose 5-phosphate + NADPH + H+ (R05688, EC 1.1.1.267). Catalysed by 1-deoxy-D-xylulose-5-phosphate reductoisomerase: dxr (RBB84_05355).
3. 2-C-Methyl-D-erythritol 4-phosphate <=> 4-(Cytidine 5'-diphospho)-2-C-methyl-D-erythritol. 2-C-Methyl-D-erythritol 4-phosphate + CTP <=> 4-(Cytidine 5'-diphospho)-2-C-methyl-D-erythritol + Diphosphate (R05633, EC 2.7.7.60). Catalysed by 2-C-methyl-D-erythritol 4-phosphate cytidylyltransferase: ispD (RBB84_23480).
4. 4-(Cytidine 5'-diphospho)-2-C-methyl-D-erythritol <=> 2-Phospho-4-(cytidine 5'-diphospho)-2-C-methyl-D-erythritol. 4-(Cytidine 5'-diphospho)-2-C-methyl-D-erythritol + ATP <=> 2-Phospho-4-(cytidine 5'-diphospho)-2-C-methyl-D-erythritol + ADP (R05634, EC 2.7.1.148). Catalysed by 4-diphosphocytidyl-2-C-methyl-D-erythritol kinase: RBB84_01185.
5. 2-Phospho-4-(cytidine 5'-diphospho)-2-C-methyl-D-erythritol <=> 2-C-Methyl-D-erythritol 2,4-cyclodiphosphate. 2-Phospho-4-(cytidine 5'-diphospho)-2-C-methyl-D-erythritol <=> 2-C-Methyl-D-erythritol 2,4-cyclodiphosphate + CMP (R05637, EC 4.6.1.12). Catalysed by 2-C-methyl-D-erythritol 2,4-cyclodiphosphate synthase: ispF (RBB84_23485).
6. 2-C-Methyl-D-erythritol 2,4-cyclodiphosphate <=> 1-Hydroxy-2-methyl-2-butenyl 4-diphosphate. 2-C-Methyl-D-erythritol 2,4-cyclodiphosphate + 2 Reduced ferredoxin <=> 1-Hydroxy-2-methyl-2-butenyl 4-diphosphate + H2O + 2 Oxidized ferredoxin (R08689, EC 1.17.7.1). Catalysed by (E)-4-hydroxy-3-methylbut-2-enyl-diphosphate synthase: ispG (RBB84_05365). Alternatively: 1-Hydroxy-2-methyl-2-butenyl 4-diphosphate + H2O + Oxidized flavodoxin <=> 2-C-Methyl-D-erythritol 2,4-cyclodiphosphate + Reduced flavodoxin (R10859, EC 1.17.7.3). Catalysed by (E)-4-hydroxy-3-methylbut-2-enyl-diphosphate synthase: ispG.
7. 1-Hydroxy-2-methyl-2-butenyl 4-diphosphate <=> Isopentenyl diphosphate. 1-Hydroxy-2-methyl-2-butenyl 4-diphosphate + 2 Reduced ferredoxin + 2 H+ <=> Isopentenyl diphosphate + 2 Oxidized ferredoxin + H2O (R05884, EC 1.17.7.4). Catalysed by 4-hydroxy-3-methylbut-2-en-1-yl diphosphate reductase: RBB84_01715.
8. Isopentenyl diphosphate <=> Dimethylallyl diphosphate (R01123, EC 5.3.3.2). Catalysed by isopentenyl-diphosphate Delta-isomerase: idi (RBB84_21640).

[Heme biosynthesis, bacteria, glutamyl-tRNA => coproporphyrin III => heme (module M00926, complete in this genome)]
1. L-Glutamyl-tRNA(Glu) <=> (S)-4-Amino-5-oxopentanoate. L-Glutamyl-tRNA(Glu) + NADPH + H+ <=> (S)-4-Amino-5-oxopentanoate + tRNA(Glu) + NADP+ (R04109, EC 1.2.1.70). Catalysed by glutamyl-tRNA reductase: RBB84_14075.
2. (S)-4-Amino-5-oxopentanoate <=> 5-Aminolevulinate. 5-Aminolevulinate <=> (S)-4-Amino-5-oxopentanoate (R02272, EC 5.4.3.8). Catalysed by glutamate-1-semialdehyde 2,1-aminomutase: RBB84_01355, hemL (RBB84_14040).
3. 5-Aminolevulinate <=> Porphobilinogen. 2 5-Aminolevulinate <=> Porphobilinogen + 2 H2O (R00036, EC 4.2.1.24). Catalysed by porphobilinogen synthase: hemB (RBB84_14060).
4. Porphobilinogen <=> Hydroxymethylbilane. 4 Porphobilinogen + H2O <=> Hydroxymethylbilane + 4 Ammonia (R00084, EC 2.5.1.61). Catalysed by hydroxymethylbilane synthase: hemC (RBB84_14070).
5. Hydroxymethylbilane <=> Uroporphyrinogen III. Hydroxymethylbilane <=> Uroporphyrinogen III + H2O (R03165, EC 4.2.1.75). Catalysed by uroporphyrinogen-III synthase: RBB84_11330; uroporphyrinogen III methyltransferase / synthase: RBB84_14065.
6. Uroporphyrinogen III <=> Coproporphyrinogen III. Uroporphyrinogen III <=> Coproporphyrinogen III + 4 CO2 (R03197, EC 4.1.1.37). Catalysed by uroporphyrinogen decarboxylase: hemE (RBB84_06080).
7. Coproporphyrinogen III <=> Coproporphyrin III. Coproporphyrinogen III + 3 Oxygen <=> Coproporphyrin III + 3 Hydrogen peroxide (R04178, EC 1.3.3.15). Catalysed by protoporphyrinogen/coproporphyrinogen III oxidase: RBB84_06085.
8. Coproporphyrin III <=> Fe-coproporphyrin III. Fe-coproporphyrin III + 2 H+ <=> Coproporphyrin III + Fe2+ (R11329, EC 4.99.1.9). Catalysed by protoporphyrin/coproporphyrin ferrochelatase: RBB84_06885.
9. Fe-coproporphyrin III <=> Heme. Fe-coproporphyrin III + 2 Hydrogen peroxide <=> Heme + 2 CO2 + 4 H2O (R11522, EC 1.3.98.5). Catalysed by hydrogen peroxide-dependent heme synthase: RBB84_06090.

[Deoxyribonucleotide biosynthesis, ADP/GDP/CDP/UDP => dATP/dGTP/dCTP/dUTP (module M00053, complete in this genome)]
1. ADP <=> dADP. dADP + Thioredoxin disulfide + H2O <=> Thioredoxin + ADP (R02017, EC 1.17.4.1). Catalysed by ribonucleoside-diphosphate reductase alpha chain: nrdE (RBB84_10895), RBB84_15055; ribonucleoside-diphosphate reductase beta chain: nrdF (RBB84_10890), RBB84_21210.
2. dADP <=> dATP. ATP + dADP <=> ADP + dATP (R01137, EC 2.7.4.6). Catalysed by nucleoside-diphosphate kinase: ndk (RBB84_04985).
3. New starting compound: GDP <=> dGDP. dGDP + Thioredoxin disulfide + H2O <=> GDP + Thioredoxin (R02019, EC 1.17.4.1). Catalysed by ribonucleoside-diphosphate reductase alpha chain: nrdE, RBB84_15055; ribonucleoside-diphosphate reductase beta chain: nrdF, RBB84_21210.
4. dGDP <=> dGTP. ATP + dGDP <=> ADP + dGTP (R01857, EC 2.7.4.6). Catalysed by nucleoside-diphosphate kinase: ndk.
5. New starting compound: CDP <=> dCDP. dCDP + Thioredoxin disulfide + H2O <=> Thioredoxin + CDP (R02024, EC 1.17.4.1). Catalysed by ribonucleoside-diphosphate reductase alpha chain: nrdE, RBB84_15055; ribonucleoside-diphosphate reductase beta chain: nrdF, RBB84_21210.
6. dCDP <=> dCTP. ATP + dCDP <=> ADP + dCTP (R02326, EC 2.7.4.6). Catalysed by nucleoside-diphosphate kinase: ndk.
7. New starting compound: UDP <=> dUDP. dUDP + Thioredoxin disulfide + H2O <=> Thioredoxin + UDP (R02018, EC 1.17.4.1). Catalysed by ribonucleoside-diphosphate reductase alpha chain: nrdE, RBB84_15055; ribonucleoside-diphosphate reductase beta chain: nrdF, RBB84_21210.
8. dUDP <=> dUTP. ATP + dUDP <=> ADP + dUTP (R02331, EC 2.7.4.6). Catalysed by nucleoside-diphosphate kinase: ndk.

[Benzoate degradation, benzoate => catechol / methylbenzoate => methylcatechol (module M00551, complete in this genome)]
1. Benzoate <=> (1R,6S)-1,6-Dihydroxycyclohexa-2,4-diene-1-carboxylate. Benzoate + NADH + H+ + Oxygen <=> (1R,6S)-1,6-Dihydroxycyclohexa-2,4-diene-1-carboxylate + NAD+ (R05621, EC 1.14.12.10). Catalysed by benzoate/toluate 1,2-dioxygenase subunit alpha: benA (RBB84_18260); benzoate/toluate 1,2-dioxygenase subunit beta: benB (RBB84_18265); benzoate/toluate 1,2-dioxygenase reductase component: benC (RBB84_18270).
2. (1R,6S)-1,6-Dihydroxycyclohexa-2,4-diene-1-carboxylate <=> Catechol. (1R,6S)-1,6-Dihydroxycyclohexa-2,4-diene-1-carboxylate + NAD+ <=> Catechol + NADH + CO2 + H+ (R00813, EC 1.3.1.25). Catalysed by dihydroxycyclohexadiene carboxylate dehydrogenase: benD (RBB84_18275).
